EMBL GEMs Arthrobacter crystallopoietes BAB 32: Membrane Lipid Metabolism
Organism: Arthrobacter crystallopoietes BAB 32
49 reactions and 15 genes.
The model file names no subsystems; reactions are grouped by the subsystem or pathway that their identifiers have in BiGG, VMH, KEGG or MetaCyc, so a group may be only a fragment of its pathway.

1. Acyl-CoA dehydrogenase (butanoyl-CoA) (ACOAD1f), EC 1.3.99.3
   Butanoyl-CoA + Flavin adenine dinucleotide oxidized <=> Crotonoyl-CoA + Flavin adenine dinucleotide reduced  (cytosol)
   Genes: WP_005272781.1

2. 3-hydroxyacyl-CoA dehydratase (3-hydroxybutanoyl-CoA) (ECOAH1), EC 4.2.1.55
   (S)-3-Hydroxybutanoyl-CoA <=> Crotonoyl-CoA + H2O  (cytosol)
   Genes: WP_005267582.1 or WP_005268677.1 or WP_005273627.1 or WP_043846290.1

3. Acyl-CoA dehydrogenase (hexanoyl-CoA) (ACOAD2f), EC 1.3.99.3
   Flavin adenine dinucleotide oxidized + Hexanoyl-CoA (n-C6:0CoA) <=> Flavin adenine dinucleotide reduced + Trans-Hex-2-enoyl-CoA  (cytosol)
   Genes: WP_005272781.1

4. 3-hydroxyacyl-CoA dehydratase (3-hydroxyhexanoyl-CoA) (ECOAH2), EC 4.2.1.74
   (S)-3-Hydroxyhexanoyl-CoA <=> H2O + Trans-Hex-2-enoyl-CoA  (cytosol)
   Genes: WP_005267582.1 or WP_005268677.1 or WP_005273627.1 or WP_043846290.1

5. Acyl-CoA dehydrogenase (octanoyl-CoA) (ACOAD3f), EC 1.3.99.3
   Flavin adenine dinucleotide oxidized + Octanoyl-CoA (n-C8:0CoA) <=> Flavin adenine dinucleotide reduced + Trans-Oct-2-enoyl-CoA  (cytosol)

6. 3-hydroxyacyl-CoA dehydratase (3-hydroxyoctanoyl-CoA) (ECOAH3), EC 4.2.1.74
   (S)-3-Hydroxyoctanoyl-CoA <=> H2O + Trans-Oct-2-enoyl-CoA  (cytosol)
   Genes: WP_005267582.1 or WP_005268677.1 or WP_005273627.1 or WP_043846290.1

7. Acyl-CoA dehydrogenase (dodecanoyl-CoA) (ACOAD5f), EC 1.3.99.3
   Dodecanoyl-CoA (n-C12:0CoA) + Flavin adenine dinucleotide oxidized => Trans-Dodec-2-enoyl-CoA + Flavin adenine dinucleotide reduced  (cytosol)

8. 3-hydroxyacyl-CoA dehydratase (3-hydroxydodecanoyl-CoA) (ECOAH5), EC 4.2.1.74
   (S)-3-Hydroxydodecanoyl-CoA <=> Trans-Dodec-2-enoyl-CoA + H2O  (cytosol)
   Genes: WP_005267582.1 or WP_005268677.1 or WP_005273627.1 or WP_043846290.1

9. Acyl-CoA dehydrogenase (tetradecanoyl-CoA) (ACOAD6f), EC 1.3.99.3
   Flavin adenine dinucleotide oxidized + Tetradecanoyl-CoA (n-C14:0CoA) <=> Flavin adenine dinucleotide reduced + Trans-Tetradec-2-enoyl-CoA  (cytosol)

10. 3-cis-2-trans-enoyl-CoA isomerase (CTECOAI6), EC 5.3.3.8
   Tetradecenoyl-CoA (n-C14:1CoA) <=> Trans-Tetradec-2-enoyl-CoA  (cytosol)
   Genes: WP_005267582.1 or WP_043846290.1

11. 3-hydroxyacyl-CoA dehydratase (3-hydroxytetradecanoyl-CoA) (ECOAH6), EC 4.2.1.74
   (S)-3-Hydroxytetradecanoyl-CoA <=> H2O + Trans-Tetradec-2-enoyl-CoA  (cytosol)
   Genes: WP_005267582.1 or WP_005268677.1 or WP_005273627.1 or WP_043846290.1

12. 3-cis-2-trans-enoyl-CoA isomerase (CTECOAI7), EC 5.3.3.8
   Hexadecenoyl-CoA (n-C16:1CoA) <=> Trans-Hexadec-2-enoyl-CoA  (cytosol)
   Genes: WP_005267582.1 or WP_043846290.1

13. Acyl-CoA dehydrogenase (hexadecanoyl-CoA) (ACOAD7f), EC 1.3.99.3
   Flavin adenine dinucleotide oxidized + Palmitoyl-CoA (n-C16:0CoA) <=> Flavin adenine dinucleotide reduced + Trans-Hexadec-2-enoyl-CoA  (cytosol)

14. 3-hydroxyacyl-CoA dehydratase (3-hydroxyhexadecanoyl-CoA) (ECOAH7), EC 4.2.1.74
   (S)-3-Hydroxyhexadecanoyl-CoA <=> H2O + Trans-Hexadec-2-enoyl-CoA  (cytosol)
   Genes: WP_005267582.1 or WP_005268677.1 or WP_005273627.1 or WP_043846290.1

15. 3-cis-2-trans-enoyl-CoA isomerase (CTECOAI8), EC 5.3.3.8
   Octadecenoyl-CoA (n-C18:1CoA) <=> Trans-Octadec-2-enoyl-CoA  (cytosol)
   Genes: WP_005267582.1 or WP_043846290.1

16. 3-hydroxyacyl-CoA dehydratase (3-hydroxyoctadecanoyl-CoA) (ECOAH8), EC 4.2.1.134
   (S)-3-Hydroxyoctadecanoyl-CoA <=> H2O + Trans-Octadec-2-enoyl-CoA  (cytosol)
   Genes: WP_005267582.1 or WP_005273627.1 or WP_043846290.1

17. Acetyl-CoA C-acetyltransferase (ACACT1r), EC 2.3.1.9
   2 Acetyl-CoA <=> Acetoacetyl-CoA + Coenzyme A  (cytosol)
   Genes: WP_005268676.1 or WP_005270603.1 or WP_005272647.1

18. 3-hydroxyacyl-CoA dehydrogenase (acetoacetyl-CoA) (HACD1), EC 1.1.1.35
   Acetoacetyl-CoA + H+ + Nicotinamide adenine dinucleotide - reduced <=> (S)-3-Hydroxybutanoyl-CoA + Nicotinamide adenine dinucleotide  (cytosol)
   Genes: WP_005273627.1 or WP_005275159.1

19. 3-hydroxyacyl-CoA dehydrogenase (acetoacetyl-CoA) (HACD1i), EC 1.1.1.35
   (S)-3-Hydroxybutanoyl-CoA + Nicotinamide adenine dinucleotide => Acetoacetyl-CoA + H+ + Nicotinamide adenine dinucleotide - reduced  (cytosol)
   Genes: WP_005271601.1 or WP_005273627.1

20. 3-ketoacyl-CoA thiolase (KAT1), EC 2.3.1.9
   Acetoacetyl-CoA + Coenzyme A => 2 Acetyl-CoA  (cytosol)
   Genes: WP_005272647.1

21. Acetyl-CoA C-acyltransferase (butanoyl-CoA) (r) (ACACT2r), EC 2.3.1.9
   Acetyl-CoA + Butanoyl-CoA <=> 3-Oxohexanoyl-CoA + Coenzyme A  (cytosol)
   Genes: WP_005272647.1

22. 3-hydroxyacyl-CoA dehydrogenase (3-oxohexanoyl-CoA) (HACD2), EC 1.1.1.35
   3-Oxohexanoyl-CoA + H+ + Nicotinamide adenine dinucleotide - reduced <=> (S)-3-Hydroxyhexanoyl-CoA + Nicotinamide adenine dinucleotide  (cytosol)
   Genes: WP_005273627.1 or WP_005275159.1

23. 3-hydroxyacyl-CoA dehydrogenase (3-oxohexanoyl-CoA) (HACD2i), EC 1.1.1.35
   (S)-3-Hydroxyhexanoyl-CoA + Nicotinamide adenine dinucleotide => 3-Oxohexanoyl-CoA + H+ + Nicotinamide adenine dinucleotide - reduced  (cytosol)
   Genes: WP_005271601.1 or WP_005273627.1

24. Acetyl-CoA C-acyltransferase (hexanoyl-CoA) (r) (ACACT3r), EC 2.3.1.9
   Acetyl-CoA + Hexanoyl-CoA (n-C6:0CoA) <=> 3-Oxooctanoyl-CoA + Coenzyme A  (cytosol)
   Genes: WP_005272647.1

25. 3-hydroxyacyl-CoA dehydrogenase (3-oxooctanoyl-CoA) (HACD3), EC 1.1.1.35
   3-Oxooctanoyl-CoA + H+ + Nicotinamide adenine dinucleotide - reduced <=> (S)-3-Hydroxyoctanoyl-CoA + Nicotinamide adenine dinucleotide  (cytosol)
   Genes: WP_005273627.1 or WP_005275159.1

26. 3-hydroxyacyl-CoA dehydrogenase (3-oxooctanoyl-CoA) (HACD3i), EC 1.1.1.35
   (S)-3-Hydroxyoctanoyl-CoA + Nicotinamide adenine dinucleotide => 3-Oxooctanoyl-CoA + H+ + Nicotinamide adenine dinucleotide - reduced  (cytosol)
   Genes: WP_005271601.1 or WP_005273627.1

27. Acetyl-CoA C-acyltransferase (octanoyl-CoA) (r) (ACACT4r), EC 2.3.1.9
   Acetyl-CoA + Octanoyl-CoA (n-C8:0CoA) <=> 3-Oxodecanoyl-CoA + Coenzyme A  (cytosol)
   Genes: WP_005272647.1

28. 3-hydroxyacyl-CoA dehydrogenase (3-oxodecanoyl-CoA) (HACD4), EC 1.1.1.35
   3-Oxodecanoyl-CoA + H+ + Nicotinamide adenine dinucleotide - reduced <=> (S)-3-Hydroxydecanoyl-CoA + Nicotinamide adenine dinucleotide  (cytosol)
   Genes: WP_005273627.1 or WP_005275159.1

29. 3-hydroxyacyl-CoA dehydratase (3-hydroxydecanoyl-CoA) (ECOAH4), EC 4.2.1.74
   (S)-3-Hydroxydecanoyl-CoA <=> Trans-Dec-2-enoyl-CoA + H2O  (cytosol)
   Genes: WP_005267582.1 or WP_005268677.1 or WP_005273627.1 or WP_043846290.1

30. 3-hydroxyacyl-CoA dehydrogenase (3-oxodecanoyl-CoA) (HACD4i), EC 1.1.1.35
   (S)-3-Hydroxydecanoyl-CoA + Nicotinamide adenine dinucleotide => 3-Oxodecanoyl-CoA + H+ + Nicotinamide adenine dinucleotide - reduced  (cytosol)
   Genes: WP_005271601.1 or WP_005273627.1

31. Acetyl-CoA C-acyltransferase (dodecanoyl-CoA) (r) (ACACT6r), EC 2.3.1.9
   Acetyl-CoA + Dodecanoyl-CoA (n-C12:0CoA) <=> 3-Oxotetradecanoyl-CoA + Coenzyme A  (cytosol)
   Genes: WP_005272647.1

32. 3-hydroxyacyl-CoA dehydrogenase (3-oxotetradecanoyl-CoA) (HACD6), EC 1.1.1.35
   3-Oxotetradecanoyl-CoA + H+ + Nicotinamide adenine dinucleotide - reduced <=> (S)-3-Hydroxytetradecanoyl-CoA + Nicotinamide adenine dinucleotide  (cytosol)
   Genes: WP_005273627.1 or WP_005275159.1

33. 3-hydroxyacyl-CoA dehydrogenase (3-oxotetradecanoyl-CoA) (HACD6i), EC 1.1.1.35
   (S)-3-Hydroxytetradecanoyl-CoA + Nicotinamide adenine dinucleotide => 3-Oxotetradecanoyl-CoA + H+ + Nicotinamide adenine dinucleotide - reduced  (cytosol)
   Genes: WP_005271601.1 or WP_005273627.1

34. Acetyl-CoA C-acyltransferase (tetradecanoyl-CoA) (r) (ACACT7r), EC 2.3.1.9
   Acetyl-CoA + Tetradecanoyl-CoA (n-C14:0CoA) <=> 3-Oxohexadecanoyl-CoA + Coenzyme A  (cytosol)
   Genes: WP_005272647.1

35. 3-hydroxyacyl-CoA dehydrogenase (3-oxohexadecanoyl-CoA) (HACD7), EC 1.1.1.35
   3-Oxohexadecanoyl-CoA + H+ + Nicotinamide adenine dinucleotide - reduced <=> (S)-3-Hydroxyhexadecanoyl-CoA + Nicotinamide adenine dinucleotide  (cytosol)
   Genes: WP_005273627.1 or WP_005275159.1

36. 3-hydroxyacyl-CoA dehydrogenase (3-oxohexadecanoyl-CoA) (HACD7i), EC 1.1.1.35
   (S)-3-Hydroxyhexadecanoyl-CoA + Nicotinamide adenine dinucleotide => 3-Oxohexadecanoyl-CoA + H+ + Nicotinamide adenine dinucleotide - reduced  (cytosol)
   Genes: WP_005271601.1 or WP_005273627.1

37. Acetyl-CoA acyltransferase (hexadecanoyl-CoA), (r) (ACACT8r)
   3-Oxooctadecanoyl-CoA + Coenzyme A <=> Acetyl-CoA + Palmitoyl-CoA (n-C16:0CoA)  (cytosol)
   Genes: WP_005272647.1

38. Acetyl-CoA carboxylase (ACCOAC), EC 6.4.1.2
   Acetyl-CoA + ATP + Bicarbonate => ADP + H+ + Malonyl-CoA + Phosphate  (cytosol)

39. Malonyl-CoA-ACP transacylase (MCOATA), EC 2.3.1.86
   Acyl carrier protein + Malonyl-CoA <=> Coenzyme A + Malonyl-[acyl-carrier protein]  (cytosol)
   Genes: WP_005266824.1

40. Beta-ketoacyl-ACP synthase (KAS14), EC 2.3.1.86
   Acetyl-ACP + H+ + Malonyl-[acyl-carrier protein] => Acyl carrier protein + Acetoacetyl-ACP + CO2  (cytosol)
   Genes: WP_005266829.1 or WP_005268303.1 or (WP_005266829.1 and WP_005268303.1)

41. Acetyl-CoA ACP transacylase (ACOATA), EC 2.3.1.86
   Acyl carrier protein + Acetyl-CoA <=> Acetyl-ACP + Coenzyme A  (cytosol)
   Genes: WP_005268303.1

42. Beta-ketoacyl-ACP synthase (2) (KAS15), EC 2.3.1.180
   Acetyl-CoA + H+ + Malonyl-[acyl-carrier protein] => Acetoacetyl-ACP + CO2 + Coenzyme A  (cytosol)
   Genes: WP_005268303.1 or (WP_005266829.1 and WP_005268303.1)

43. 3-hydroxy-myristoyl-ACP synthesis (KAS16)
   Dodecanoyl-ACP (n-C12:0ACP) + 2 H+ + Malonyl-[acyl-carrier protein] + Nicotinamide adenine dinucleotide phosphate - reduced => (R)-3-Hydroxytetradecanoyl-[acyl-carrier protein] + Acyl carrier protein + CO2 + Nicotinamide adenine dinucleotide phosphate  (cytosol)
   Genes: (WP_005266829.1 and WP_005268303.1 and WP_005268755.1) or (WP_005266829.1 and WP_005268303.1 and WP_005268948.1)

44. Malonyl-ACP decarboxylase (MACPD), EC 4.1.1.87
   H+ + Malonyl-[acyl-carrier protein] => Acetyl-ACP + CO2  (cytosol)
   Genes: WP_005266829.1 or WP_005268303.1

45. Acetyl-CoA C-acyltransferase (decanoyl-CoA) (r) (ACACT5r), EC 2.3.1.9
   3-Oxododecanoyl-CoA + Coenzyme A => Acetyl-CoA + Decanoyl-CoA (n-C10:0CoA)  (cytosol)
   Genes: WP_005272647.1

46. 3-hydroxyacyl-CoA dehydrogenase (3-oxododecanoyl-CoA) (HACD5), EC 1.1.1.35
   3-Oxododecanoyl-CoA + H+ + Nicotinamide adenine dinucleotide - reduced <=> (S)-3-Hydroxydodecanoyl-CoA + Nicotinamide adenine dinucleotide  (cytosol)
   Genes: WP_005273627.1 or WP_005275159.1

47. 3-hydroxyacyl-CoA dehydrogenase (3-oxododecanoyl-CoA) (HACD5i), EC 1.1.1.35
   (S)-3-Hydroxydodecanoyl-CoA + Nicotinamide adenine dinucleotide => 3-Oxododecanoyl-CoA + H+ + Nicotinamide adenine dinucleotide - reduced  (cytosol)
   Genes: WP_005271601.1 or WP_005273627.1

48. 3-hydroxyacyl-CoA dehydrogenase (3-oxooctadecanoyl-CoA), peroxisomal (HACD8), EC 1.1.1.35
   3-Oxooctadecanoyl-CoA + H+ + Nicotinamide adenine dinucleotide - reduced <=> (S)-3-Hydroxyoctadecanoyl-CoA + Nicotinamide adenine dinucleotide  (cytosol)
   Genes: WP_005273627.1 or WP_005275159.1

49. 3-hydroxyacyl-CoA dehydrogenase (3-oxooctadecanoyl-CoA) (HACD8i), EC 1.1.1.35
   (S)-3-Hydroxyoctadecanoyl-CoA + Nicotinamide adenine dinucleotide => 3-Oxooctadecanoyl-CoA + H+ + Nicotinamide adenine dinucleotide - reduced  (cytosol)
   Genes: WP_005273627.1